lane121s003968_megahit (franciscozorrilla/soil_auxo): Membrane bioenergetics
Organism: an organism or community that the file does not name
6 reactions and 16 genes.
The model file names no subsystems; reactions are grouped by the subsystem or pathway that their identifiers have in BiGG, VMH, KEGG or MetaCyc, so a group may be only a fragment of its pathway.

1. FMN reductase  NADPH dependent (FMNRy)
   FMN C17H19N4O9P + H+ + NADPH → Flavin mononucleotide reduced C17H21N4O9P + NADP+  (cytosol)
   Genes: k141_148_flag_0_multi_266_9895_len_303459_55

2. Heme O synthase (HEMEOS_1), EC 2.5.1.-
   Farnesyl diphosphate + H2O + Protoheme → Heme O C49H56FeN4O5 + Diphosphate  (cytosol)
   Genes: k141_172_flag_0_multi_280_9733_len_876979_341

3. Menaquinol oxidase  71 protons (CYTB_B2)
   2 H+ [cytosol] + Menaquinol 7 [cytosol] + 0.5 O2 [cytosol] → H2O [cytosol] + 2 H+ [extracellular space] + Menaquinone 7 [cytosol]
   Genes: (k141_146_flag_0_multi_290_9836_len_423401_118 and k141_146_flag_0_multi_290_9836_len_423401_119) or (k141_38_flag_0_multi_252_0980_len_494778_42 and k141_38_flag_0_multi_252_0980_len_494778_43)

4. NADH dehydrogenase  Menaquinone 7  no proton (NADH4)
   H+ + Menaquinone 7 + NADH → Menaquinol 7 + NAD+  (cytosol)
   Genes: k141_172_flag_0_multi_280_9733_len_876979_20 or k141_189_flag_1_multi_289_9910_len_386611_358 or k141_189_flag_1_multi_289_9910_len_386611_370

5. Menauinol oxidase  72 protons (CYTB_B3)
   4 H+ [cytosol] + Menaquinol 7 [cytosol] + 0.5 O2 [cytosol] → H2O [cytosol] + 4 H+ [extracellular space] + Menaquinone 7 [cytosol]
   Genes: k141_181_flag_1_multi_276_3072_len_206131_158 and k141_181_flag_1_multi_276_3072_len_206131_159 and k141_181_flag_1_multi_276_3072_len_206131_160 and k141_181_flag_1_multi_276_3072_len_206131_161

6. Nitrate reductase (NTR3B)
   2 H+ [cytosol] + Menaquinol 7 [cytosol] + Nitrate [cytosol] → H2O [cytosol] + 2 H+ [extracellular space] + Menaquinone 7 [cytosol] + Nitrite [cytosol]
   Genes: k141_38_flag_0_multi_252_0980_len_494778_213 and k141_38_flag_0_multi_252_0980_len_494778_214 and k141_38_flag_0_multi_252_0980_len_494778_215